One subsystem of SRR9274656.asm1 (Gibbons-Lab/2021_microbiome_course_data), a genome-scale metabolic model of an organism or community that the file does not name: 8 reactions and 6 genes.
The model file names no subsystems; reactions are grouped by the subsystem or pathway that their identifiers have in BiGG, VMH, KEGG or MetaCyc, so a group may be only a fragment of its pathway.

1. Alkaline phosphatase
   Dihydroxyacetone phosphate + H2O => Dihydroxyacetone + Phosphate  (cytosol)
   Genes: k141_30_472

2. Glycerate kinase
   ATP + (R)-Glycerate => 3-Phospho-D-glycerate + ADP + H+  (cytosol)
   Genes: k141_10_121

3. Glycerophosphodiester phosphodiesterase (Glycerophosphocholine)
   Sn-Glycero-3-phosphocholine + H2O => Choline + Glycerol 3-phosphate + H+  (extracellular space)
   Genes: k141_30_83 or k141_36_192

4. Glycerophosphodiester phosphodiesterase (Glycerophosphoethanolamine)
   Glycerophosphoglycerol + H2O => Glycerol 3-phosphate + Glycerol + H+  (extracellular space)
   Genes: k141_30_83 or k141_36_192

5. Glycerophosphodiester phosphodiesterase (Glycerophosphoserine)
   Glycerophosphoserine + H2O => Glycerol 3-phosphate + H+ + L-Serine  (extracellular space)
   Genes: k141_30_83 or k141_36_192

6. Glycerophosphodiester phosphodiesterase (Glycerophosphoglycerol)
   Glycerophosphoglycerol [extracellular space] + H2O [cytosol] => Glycerol 3-phosphate [cytosol] + Glycerol [cytosol] + H+ [cytosol]
   Genes: k141_30_83 or k141_36_192

7. Glycerol kinase (reversible)
   ATP + Glycerol => ADP + Glycerol 3-phosphate + H+  (cytosol)
   Genes: k141_30_417

8. NAD diphosphatase, peroxisomal
   H2O + NAD+ <=> AMP + NMN + 2 H+  (cytosol)
   Genes: k141_28_203

Subsystem: Lipid Metabolism